One subsystem of 454154.0 (lanl/friendlyNets), a genome-scale metabolic model of Paraprevotella clara: 14 reactions and 20 genes.
The model file names no subsystems; reactions are grouped by the subsystem or pathway that their identifiers have in BiGG, VMH, KEGG or MetaCyc, so a group may be only a fragment of its pathway.

1. Carbon-dioxide:ammonia ligase (ADP-forming,carbamate-phosphorylating), EC 6.3.4.16, 6.3.4.16-
   H2O + 2 ATP + CO2 + NH3 -> 2 ADP + Phosphate + 3 H+ + Carbamoylphosphate  (cytosol)
   Genes: WP_118147547.1

2. L-Aspartic acid:oxygen oxidoreductase (deaminating), EC 1.4.3.16, 1.4.3.2
   O2 + H2O + L-Aspartate -> NH3 + H2O2 + Oxaloacetate  (cytosol)
   Genes: WP_118146978.1

3. L-Aspartate:2-oxoglutarate aminotransferase, EC 2.6.1.1
   2-Oxoglutarate + L-Aspartate <-> L-Glutamate + Oxaloacetate  (cytosol)
   Genes: WP_118147666.1 or WP_118147666.1 or WP_118146107.1

4. L-Alanine:2-oxoglutarate aminotransferase, EC 2.6.1.2
   2-Oxoglutarate + L-Alanine <-> Pyruvate + L-Glutamate  (cytosol)
   Genes: WP_118145752.1

5. L-Glutamate:ammonia ligase (ADP-forming), EC 6.3.1.2
   ATP + NH3 + L-Glutamate -> ADP + Phosphate + L-Glutamine + H+  (cytosol)
   Genes: WP_118146659.1 or WP_008622232.1

6. L-aspartate:L-glutamine amido-ligase (AMP-forming), EC 6.3.5.4
   L-Glutamine + H2O + ATP + L-Aspartate -> L-Asparagine + PPi + AMP + L-Glutamate + 2 H+  (cytosol)
   Genes: WP_118146684.1

7. L-Glutamate:NADP+ oxidoreductase (deaminating), EC 1.4.1.3, 1.4.1.4
   H2O + NADP + L-Glutamate <-> NADPH + NH3 + 2-Oxoglutarate + H+  (cytosol)
   Genes: WP_021980148.1 or WP_118147352.1 or WP_008618512.1 or WP_008616816.1 or WP_021981327.1 or WP_118146685.1

8. L-Glutamate:NADP+ oxidoreductase (transaminating), EC 1.4.1.13
   NADP + 2 L-Glutamate <-> NADPH + 2-Oxoglutarate + L-Glutamine + H+  (cytosol)
   Genes: WP_118146685.1 and (WP_021980148.1 or WP_118147352.1 or WP_008618512.1)

9. L-Glutamine amidohydrolase, EC 3.5.1.2, 3.5.1.38, 6.3.5.4
   H2O + L-Glutamine -> NH3 + L-Glutamate  (cytosol)
   Genes: WP_118145618.1 or WP_118145562.1

10. L-glutamine:D-fructose-6-phosphate isomerase (deaminating), EC 2.6.1.16
   L-Glutamine + 6-O-phosphonato-beta-D-fructofuranose -> L-Glutamate + D-Glucosamine phosphate  (cytosol)

11. L-Asparagine amidohydrolase, EC 3.5.1.1, 3.5.1.38
   H2O + L-Asparagine -> NH3 + L-Aspartate  (cytosol)
   Genes: WP_008620232.1

12. L-Aspartate:ammonia ligase (AMP-forming), EC 6.3.1.1, 6.3.5.4
   ATP + NH3 + L-Aspartate -> PPi + AMP + 2 H+ + L-Asparagine  (cytosol)
   Genes: WP_008617643.1

13. L-Citrulline:L-aspartate ligase (AMP-forming), EC 6.3.4.5
   Citrulline + ATP + L-Aspartate -> PPi + AMP + 2 H+ + L-Argininosuccinate  (cytosol)
   Genes: WP_118147463.1

14. 2-(Nomega-L-arginino)succinate arginine-lyase (fumarate-forming), EC 4.3.2.1
   L-Argininosuccinate <-> L-Arginine + Fumarate  (cytosol)
   Genes: WP_118145975.1

Subsystem: Alanine, aspartate and glutamate metabolism